SRR9220114.asm1 (Gibbons-Lab/2021_microbiome_course_data): Energy Production and Conversion
Organism: an organism or community that the file does not name
11 reactions and 9 genes.
The model file names no subsystems; reactions are grouped by the subsystem or pathway that their identifiers have in BiGG, VMH, KEGG or MetaCyc, so a group may be only a fragment of its pathway.

1. Salicin 6-phosphate glucohydrolase
   H2O + Salicin 6-phosphate <-> 2-(Hydroxymethyl)phenol + Beta D glucose 6 phosphate  (cytosol)
   Genes: k141_145_24

2. Acylphosphatase (2)
   Acetyl phosphate + H2O -> Acetate + H+ + Phosphate  (cytosol)
   Genes: k141_284_157

3. Acetyl-CoA synthetase
   Acetate + ATP + Coenzyme A -> Acetyl-CoA + AMP + Diphosphate  (cytosol)
   Genes: k141_140_97

4. Isocitrate:NADP+ oxidoreductase (decarboxylating)
   Isocitrate + Nicotinamide adenine dinucleotide phosphate <-> H+ + Nicotinamide adenine dinucleotide phosphate - reduced + Oxalosuccinate  (cytosol)
   Genes: k141_284_5

5. Oxalosuccinate carboxy-lyase (2-oxoglutarate-forming)
   H+ + Oxalosuccinate -> 2-Oxoglutarate + CO2  (cytosol)
   Genes: k141_284_5

6. Lactate-quinone oxidoreductase
   L-Lactate + Menaquinone 7 -> Menaquinol 7 + Pyruvate  (cytosol)
   Genes: k141_150_20

7. Pyruvate:menaquinone oxidoreductase
   H2O + Menaquinone 7 + Pyruvate -> Acetate + CO2 + Menaquinol 7  (cytosol)
   Genes: k141_264_128

8. Malate dehydrogenase (menaquinone 7 as acceptor)
   L-Malate + Menaquinone 7 -> Menaquinol 7 + Oxaloacetate  (cytosol)
   Genes: k141_150_20

9. Phosphofructokinase (s7p)
   ATP + Sedoheptulose 7-phosphate -> ADP + Sedoheptulose 1,7-bisphosphate + H+  (cytosol)
   Genes: k141_4_18

10. Glyceraldehyde-3-phosphate dehydrogenase
   Glyceraldehyde 3-phosphate + Nicotinamide adenine dinucleotide + Phosphate -> 3-Phospho-D-glyceroyl phosphate + Nicotinamide adenine dinucleotide - reduced + H+  (cytosol)
   Genes: k141_1_10

11. Glyceraldehyde-3-phosphate dehydrogenase (NADP)
   3-Phospho-D-glyceroyl phosphate + Nicotinamide adenine dinucleotide phosphate - reduced + H+ -> Glyceraldehyde 3-phosphate + Nicotinamide adenine dinucleotide phosphate + Phosphate  (cytosol)
   Genes: k141_235_5

Genes: k141_145_24, k141_140_97, k141_284_157, k141_1_10, k141_235_5, k141_284_5, k141_150_20, k141_4_18, k141_264_128